bin53.mdl (vicru93/Community-scale-metabolic-modelling-in-AD): Reactions with no subsystem (part 1 of 2)
Organism: an organism or community that the file does not name
120 reactions and 278 genes.

reaction | equation | compartment | EC | gene rule | PMID
rxn05250_c0: FACOAL160(ISO) | ATP + CoA + fa6 -> PPi + AMP + fa6coa | cytosol | 6.2.1.3 | bin53.fa_assembly.RAST.CDS.1528 and bin53.fa_assembly.RAST.CDS.1163 and bin53.fa_assembly.RAST.CDS.1753 and bin53.fa_assembly.RAST.CDS.782 and bin53.fa_assembly.RAST.CDS.1163_mRNA and bin53.fa_assembly.RAST.CDS.1313 and bin53.fa_assembly.RAST.CDS.1528_mRNA and bin53.fa_assembly.RAST.CDS.1313_mRNA and bin53.fa_assembly.RAST.CDS.1753_mRNA and bin53.fa_assembly.RAST.CDS.782_mRNA | -
rxn05457_c0: [Acyl-carrier-protein] acetyltransferase | CoA + Myristoyl-ACP <-> Myristoyl-CoA + ACP | cytosol | - | bin53.fa_assembly.RAST.CDS.1684_mRNA and bin53.fa_assembly.RAST.CDS.1448_mRNA and bin53.fa_assembly.RAST.CDS.1684 and bin53.fa_assembly.RAST.CDS.1448 | -
rxn05459_c0: stearyl-ACP:[acyl-carrier-protein] transferase | CoA + H+ + Octodecanoyl-ACP <-> strcoa + ACP | cytosol | 2.3.1.3 | bin53.fa_assembly.RAST.CDS.1454 and bin53.fa_assembly.RAST.CDS.1454_mRNA | -
rxn10213_c0: stearoyl-1-acylglycerol-3-phosphate O-acyltransferase | 1-octadecanoyl-sn-glycerol 3-phosphate + H+ + strcoa -> CoA + 1,2-dioctadecanoyl-sn-glycerol 3-phosphate | cytosol | 2.3.1.51 | - | -
bio1_biomass: GramNegativeBiomass | 0.0121667 DNA + 0.544167 Protein + 0.191167 mRNA + 0.00160004 CoA + 0.00160004 ACP + 0.00160004 NAD + 0.00160004 NADP + 0.00160004 K+ + 0.00160004 Mg + 0.00160004 fe3 + 0.00160004 Ca2+ + 0.00160004 Cl- + 0.00160004 Co2+ + 0.00160004 Cu2+ + 0.00160004 FAD + 0.00160004 Fe2+ + 0.00160004 Mn2+ + 0.00160004 Sulfate + 0.00160004 Zn2+ + 0.00160004 Pyridoxal phosphate + 0.00160004 Riboflavin + 0.00160004 S-Adenosyl-L-methionine + 0.00160004 10-Formyltetrahydrofolate + 0.00160004 Tetrahydrofolate + 0.00160004 5-Methyltetrahydrofolate + 0.00160004 GSH + 0.00160004 Heme + 0.00160004 Siroheme + 0.00160004 Spermidine + 0.00160004 Putrescine + 0.00160004 TPP + 0.00160004 Ubiquinone-8 + 0.00160004 2-Demethylmenaquinone 8 + 0.00160004 Menaquinone 8 + 0.00160004 Calomide + 0.0248035 Stearoylcardiolipin (B. subtilis) + 0.0248035 Phosphatidylglycerol dioctadecanoyl + 0.0248035 phosphatidylethanolamine dioctadecanoyl + 0.0320793 Lauroyl-KDO2-lipid IV(A) + 0.0320793 Bactoprenyl diphosphate + 0.0320793 Peptidoglycan polymer (n subunits) + 40 ATP + 40 H2O -> 0.00160004 apo-ACP + 39.9984 Phosphate + 0.00160004 Dimethylbenzimidazole + 0.00160004 Cobinamide + 0.0320793 Peptidoglycan polymer (n-1 subunits) + 40 ADP + 40 H+ + Biomass | cytosol | - | - | -
rxn10199_c0: Peptidoglycan subunit synthesis | Undecaprenyl-diphospho-N-acetylmuramoyl--N-acetylglucosamine-L-ala-D-glu-meso-2-6-diaminopimeloyl-D-ala-D-ala + Peptidoglycan polymer (n-1 subunits) -> Bactoprenyl diphosphate + Peptidoglycan polymer (n subunits) | cytosol | - | - | -
rxn10225_c0: isohexadecanoyl-phosphatidate cytidylyltransferase | CTP + 1,2-diisohexadecanoyl-sn-glycerol 3-phosphate -> PPi + H+ + CDP-1,2-diisohexadecanoylglycerol | cytosol | 2.7.7.41 | bin53.fa_assembly.RAST.CDS.652 and bin53.fa_assembly.RAST.CDS.652_mRNA | -
rxn10231_c0: isohexadecanoyl-CDPdiacylglycerol-serine O-phosphatidyltransferase | L-Serine + CDP-1,2-diisohexadecanoylglycerol -> CMP + 2 H+ + Diisohexadecanoylphosphatidylserine | cytosol | 2.7.8.8 | bin53.fa_assembly.RAST.CDS.2272 and bin53.fa_assembly.RAST.CDS.2272_mRNA | -
rxn10237_c0: isohexadecanoyl-phosphatidylserine decarboxylase | 2 H+ + Diisohexadecanoylphosphatidylserine -> CO2 + Diisohexadecanoylphosphatidylethanolamine | cytosol | 4.1.1.65 | bin53.fa_assembly.RAST.CDS.2273 and bin53.fa_assembly.RAST.CDS.2273_mRNA | -
rxn12846_c0: Gly-Phe aminopeptidase | H2O + Gly-Phe <-> Glycine + L-Phenylalanine | cytosol | 3.4.11.2 | bin53.fa_assembly.RAST.CDS.892 and bin53.fa_assembly.RAST.CDS.892_mRNA and bin53.fa_assembly.RAST.CDS.1059_mRNA and bin53.fa_assembly.RAST.CDS.1059 | -
rxn12641_c0: aminopeptidase | H2O + L-alanylglycine <-> Glycine + L-Alanine | cytosol | 3.4.13.18 | bin53.fa_assembly.RAST.CDS.892 and bin53.fa_assembly.RAST.CDS.892_mRNA and bin53.fa_assembly.RAST.CDS.1059_mRNA and bin53.fa_assembly.RAST.CDS.1059 | -
rxn12847_c0: Gly-Try aminopeptidase | H2O + Gly-Tyr <-> Glycine + L-Tyrosine | cytosol | 3.4.11.2 | bin53.fa_assembly.RAST.CDS.892 and bin53.fa_assembly.RAST.CDS.892_mRNA and bin53.fa_assembly.RAST.CDS.1059_mRNA and bin53.fa_assembly.RAST.CDS.1059 | -
rxn12646_c0: aminopeptidase | H2O + Gly-Gln <-> Glycine + L-Glutamine | cytosol | 3.4.13.18 | bin53.fa_assembly.RAST.CDS.892 and bin53.fa_assembly.RAST.CDS.892_mRNA and bin53.fa_assembly.RAST.CDS.1059_mRNA and bin53.fa_assembly.RAST.CDS.1059 | -
rxn12844_c0: Gly-Cys aminopeptidase | H2O + Gly-Cys <-> Glycine + L-Cysteine | cytosol | 3.4.11.2 | bin53.fa_assembly.RAST.CDS.892 and bin53.fa_assembly.RAST.CDS.892_mRNA and bin53.fa_assembly.RAST.CDS.1059_mRNA and bin53.fa_assembly.RAST.CDS.1059 | -
rxn05296_c0: Protein synthesis (B. subtilis) | 0.388589 L-Glutamate + 27.685 H2O + 35.595 ATP + 0.904338 Glycine + 0.759012 L-Alanine + 0.506271 L-Lysine + 0.356206 L-Aspartate + 0.437557 L-Arginine + 0.388589 L-Glutamine + 0.318295 L-Serine + 0.226677 L-Methionine + 0.0837204 L-Tryptophan + 0.274066 L-Phenylalanine + 0.21404 L-Tyrosine + 0.135058 L-Cysteine + 0.665814 L-Leucine + 0.140587 L-Histidine + 0.326983 L-Proline + 0.356206 L-Asparagine + 0.624744 L-Valine + 0.374372 L-Threonine + 0.428869 L-Isoleucine -> Protein + 35.595 ADP + 35.595 Phosphate + 35.595 H+ | cytosol | - | bin53.fa_assembly.RAST.CDS.1251 and bin53.fa_assembly.RAST.CDS.2469_mRNA and bin53.fa_assembly.RAST.CDS.1614_mRNA and bin53.fa_assembly.RAST.CDS.2170 and bin53.fa_assembly.RAST.CDS.889_mRNA and bin53.fa_assembly.RAST.CDS.565 and bin53.fa_assembly.RAST.CDS.584 and bin53.fa_assembly.RAST.CDS.339_mRNA and bin53.fa_assembly.RAST.CDS.1314_mRNA and bin53.fa_assembly.RAST.CDS.570_mRNA and bin53.fa_assembly.RAST.CDS.1825 and bin53.fa_assembly.RAST.CDS.1441_mRNA and bin53.fa_assembly.RAST.CDS.1056_mRNA and bin53.fa_assembly.RAST.CDS.565_mRNA and bin53.fa_assembly.RAST.CDS.227_mRNA and bin53.fa_assembly.RAST.CDS.221 and bin53.fa_assembly.RAST.CDS.562_mRNA and bin53.fa_assembly.RAST.CDS.777_mRNA and bin53.fa_assembly.RAST.CDS.819 and bin53.fa_assembly.RAST.CDS.2103 and bin53.fa_assembly.RAST.CDS.1496_mRNA and bin53.fa_assembly.RAST.CDS.1277_mRNA and bin53.fa_assembly.RAST.CDS.569_mRNA and bin53.fa_assembly.RAST.CDS.190_mRNA and bin53.fa_assembly.RAST.CDS.562 and bin53.fa_assembly.RAST.CDS.778 and bin53.fa_assembly.RAST.CDS.573 and bin53.fa_assembly.RAST.CDS.887 and bin53.fa_assembly.RAST.CDS.1442 and bin53.fa_assembly.RAST.CDS.1811_mRNA and bin53.fa_assembly.RAST.CDS.339 and bin53.fa_assembly.RAST.CDS.1614 and bin53.fa_assembly.RAST.CDS.2470_mRNA and bin53.fa_assembly.RAST.CDS.1052_mRNA and bin53.fa_assembly.RAST.CDS.278 and bin53.fa_assembly.RAST.CDS.1318 and bin53.fa_assembly.RAST.CDS.817_mRNA and bin53.fa_assembly.RAST.CDS.353 and bin53.fa_assembly.RAST.CDS.778_mRNA and bin53.fa_assembly.RAST.CDS.1439 and bin53.fa_assembly.RAST.CDS.1362_mRNA and bin53.fa_assembly.RAST.CDS.278_mRNA and bin53.fa_assembly.RAST.CDS.564_mRNA and bin53.fa_assembly.RAST.CDS.507 and bin53.fa_assembly.RAST.CDS.1069 and bin53.fa_assembly.RAST.CDS.360_mRNA and bin53.fa_assembly.RAST.CDS.2409_mRNA and bin53.fa_assembly.RAST.CDS.2103_mRNA and bin53.fa_assembly.RAST.CDS.887_mRNA and bin53.fa_assembly.RAST.CDS.567_mRNA and bin53.fa_assembly.RAST.CDS.1069_mRNA and bin53.fa_assembly.RAST.CDS.439 and bin53.fa_assembly.RAST.CDS.190 and bin53.fa_assembly.RAST.CDS.573_mRNA and bin53.fa_assembly.RAST.CDS.2506_mRNA and bin53.fa_assembly.RAST.CDS.572 and bin53.fa_assembly.RAST.CDS.198 and bin53.fa_assembly.RAST.CDS.2468 and bin53.fa_assembly.RAST.CDS.2505 and bin53.fa_assembly.RAST.CDS.1440_mRNA and bin53.fa_assembly.RAST.CDS.1842 and bin53.fa_assembly.RAST.CDS.221_mRNA and bin53.fa_assembly.RAST.CDS.340_mRNA and bin53.fa_assembly.RAST.CDS.2405_mRNA and bin53.fa_assembly.RAST.CDS.886 and bin53.fa_assembly.RAST.CDS.1446_mRNA and bin53.fa_assembly.RAST.CDS.1314 and bin53.fa_assembly.RAST.CDS.276_mRNA and bin53.fa_assembly.RAST.CDS.1811 and bin53.fa_assembly.RAST.CDS.1439_mRNA and bin53.fa_assembly.RAST.CDS.889 and bin53.fa_assembly.RAST.CDS.340 and bin53.fa_assembly.RAST.CDS.1055_mRNA and bin53.fa_assembly.RAST.CDS.1318_mRNA and bin53.fa_assembly.RAST.CDS.1446 and bin53.fa_assembly.RAST.CDS.439_mRNA and bin53.fa_assembly.RAST.CDS.1626 and bin53.fa_assembly.RAST.CDS.777 and bin53.fa_assembly.RAST.CDS.1440 and bin53.fa_assembly.RAST.CDS.2170_mRNA and bin53.fa_assembly.RAST.CDS.561_mRNA and bin53.fa_assembly.RAST.CDS.227 and bin53.fa_assembly.RAST.CDS.567 and bin53.fa_assembly.RAST.CDS.1495 and bin53.fa_assembly.RAST.CDS.1246 and bin53.fa_assembly.RAST.CDS.1052 and bin53.fa_assembly.RAST.CDS.568_mRNA and bin53.fa_assembly.RAST.CDS.817 and bin53.fa_assembly.RAST.CDS.888 and bin53.fa_assembly.RAST.CDS.2168 and bin53.fa_assembly.RAST.CDS.2468_mRNA and bin53.fa_assembly.RAST.CDS.1495_mRNA and bin53.fa_assembly.RAST.CDS.1277 and bin53.fa_assembly.RAST.CDS.886_mRNA and bin53.fa_assembly.RAST.CDS.2405 and bin53.fa_assembly.RAST.CDS.198_mRNA and bin53.fa_assembly.RAST.CDS.1055 and bin53.fa_assembly.RAST.CDS.1442_mRNA and bin53.fa_assembly.RAST.CDS.353_mRNA and bin53.fa_assembly.RAST.CDS.360 and bin53.fa_assembly.RAST.CDS.1362 and bin53.fa_assembly.RAST.CDS.568 and bin53.fa_assembly.RAST.CDS.1054 and bin53.fa_assembly.RAST.CDS.566_mRNA and bin53.fa_assembly.RAST.CDS.569 and bin53.fa_assembly.RAST.CDS.584_mRNA and bin53.fa_assembly.RAST.CDS.571_mRNA and bin53.fa_assembly.RAST.CDS.570 and bin53.fa_assembly.RAST.CDS.564 and bin53.fa_assembly.RAST.CDS.560_mRNA and bin53.fa_assembly.RAST.CDS.2409 and bin53.fa_assembly.RAST.CDS.561 and bin53.fa_assembly.RAST.CDS.571 and bin53.fa_assembly.RAST.CDS.563 and bin53.fa_assembly.RAST.CDS.1871 and bin53.fa_assembly.RAST.CDS.888_mRNA and bin53.fa_assembly.RAST.CDS.1496 and bin53.fa_assembly.RAST.CDS.2179_mRNA and bin53.fa_assembly.RAST.CDS.1441 and bin53.fa_assembly.RAST.CDS.563_mRNA and bin53.fa_assembly.RAST.CDS.560 and bin53.fa_assembly.RAST.CDS.2469 and bin53.fa_assembly.RAST.CDS.1251_mRNA and bin53.fa_assembly.RAST.CDS.572_mRNA and bin53.fa_assembly.RAST.CDS.978 and bin53.fa_assembly.RAST.CDS.276 and bin53.fa_assembly.RAST.CDS.2168_mRNA and bin53.fa_assembly.RAST.CDS.566 and bin53.fa_assembly.RAST.CDS.974 and bin53.fa_assembly.RAST.CDS.974_mRNA and bin53.fa_assembly.RAST.CDS.1057 and bin53.fa_assembly.RAST.CDS.1056 and bin53.fa_assembly.RAST.CDS.275_mRNA and bin53.fa_assembly.RAST.CDS.1870 and bin53.fa_assembly.RAST.CDS.1626_mRNA and bin53.fa_assembly.RAST.CDS.1842_mRNA and bin53.fa_assembly.RAST.CDS.2179 and bin53.fa_assembly.RAST.CDS.2505_mRNA and bin53.fa_assembly.RAST.CDS.2470 and bin53.fa_assembly.RAST.CDS.1825_mRNA and bin53.fa_assembly.RAST.CDS.2506 and bin53.fa_assembly.RAST.CDS.890 and bin53.fa_assembly.RAST.CDS.1246_mRNA and bin53.fa_assembly.RAST.CDS.890_mRNA and bin53.fa_assembly.RAST.CDS.275 and bin53.fa_assembly.RAST.CDS.2169 and bin53.fa_assembly.RAST.CDS.507_mRNA | -
rxn12845_c0: Gly-Leu aminopeptidase | H2O + Gly-Leu <-> Glycine + L-Leucine | cytosol | 3.4.11.2 | bin53.fa_assembly.RAST.CDS.892 and bin53.fa_assembly.RAST.CDS.892_mRNA and bin53.fa_assembly.RAST.CDS.1059_mRNA and bin53.fa_assembly.RAST.CDS.1059 | -
rxn12635_c0: aminopeptidase | H2O + Gly-Met <-> Glycine + L-Methionine | cytosol | 3.4.13.18 | bin53.fa_assembly.RAST.CDS.892 and bin53.fa_assembly.RAST.CDS.892_mRNA and bin53.fa_assembly.RAST.CDS.1059_mRNA and bin53.fa_assembly.RAST.CDS.1059 | -
rxn12645_c0: methionyl aminopeptidase | H2O + gly-asn-L <-> Glycine + L-Asparagine | cytosol | - | bin53.fa_assembly.RAST.CDS.892 and bin53.fa_assembly.RAST.CDS.892_mRNA and bin53.fa_assembly.RAST.CDS.1059_mRNA and bin53.fa_assembly.RAST.CDS.1059 | -
rxn12636_c0: methionyl aminopeptidase | H2O + H+ + met-L-ala-L <-> L-Alanine + L-Methionine | cytosol | - | bin53.fa_assembly.RAST.CDS.892 and bin53.fa_assembly.RAST.CDS.892_mRNA and bin53.fa_assembly.RAST.CDS.1059_mRNA and bin53.fa_assembly.RAST.CDS.1059 | -
rxn12644_c0: methionyl aminopeptidase | H2O + ala-L-Thr-L <-> L-Alanine + L-Threonine | cytosol | - | bin53.fa_assembly.RAST.CDS.892 and bin53.fa_assembly.RAST.CDS.892_mRNA and bin53.fa_assembly.RAST.CDS.1059_mRNA and bin53.fa_assembly.RAST.CDS.1059 | -
rxn12640_c0: methionyl aminopeptidase | H2O + ala-L-glu-L <-> L-Glutamate + L-Alanine | cytosol | - | bin53.fa_assembly.RAST.CDS.892 and bin53.fa_assembly.RAST.CDS.892_mRNA and bin53.fa_assembly.RAST.CDS.1059_mRNA and bin53.fa_assembly.RAST.CDS.1059 | -
rxn01210_c0: 10-Formyltetrahydrofolate:L-glutamate ligase (ADP-forming) | ATP + L-Glutamate + 10-Formyltetrahydrofolate -> ADP + Phosphate + H+ + 10-Formyl-THF-L-glutamate | cytosol | 6.3.2.12, 6.3.2.17 | bin53.fa_assembly.RAST.CDS.2339 | -
rxn02792_c0: gamma-glutamyltranspeptidase family protein | L-Glutamate + H+ + L-3-Cyanoalanine -> H2O + CO2 + gamma-Glutamyl-3-aminopropiononitrile | cytosol | 2.3.2.2 | bin53.fa_assembly.RAST.CDS.1698 | -
rxn12633_c0: aminopeptidase | H2O + ala-L-asp-L <-> L-Alanine + L-Aspartate | cytosol | 3.4.13.18 | bin53.fa_assembly.RAST.CDS.892 and bin53.fa_assembly.RAST.CDS.892_mRNA and bin53.fa_assembly.RAST.CDS.1059_mRNA and bin53.fa_assembly.RAST.CDS.1059 | -
rxn12642_c0: aminopeptidase | H2O + Ala-His <-> L-Alanine + L-Histidine | cytosol | 3.4.13.18 | bin53.fa_assembly.RAST.CDS.892 and bin53.fa_assembly.RAST.CDS.892_mRNA and bin53.fa_assembly.RAST.CDS.1059_mRNA and bin53.fa_assembly.RAST.CDS.1059 | -
rxn05434_c0: 6-methyl-trans-oct-2-enoyl-ACP:NAD+ oxidoreductase (A-specific) | NADH + H+ + 6-methyl-trans-oct-2-enoyl-ACP -> NAD + 6-methyl-octanoyl-ACP | cytosol | 1.3.1.0 | bin53.fa_assembly.RAST.CDS.341 and bin53.fa_assembly.RAST.CDS.341_mRNA | -
rxn05437_c0: 12-methyl-trans-tetra-dec-2-enoyl-ACP:NAD+ oxidoreductase (A-specific) | NADH + H+ + 12-methyl-trans-tetra-dec-2-enoyl-ACP -> NAD + 12-methyl-tetra-decanoyl-ACP | cytosol | 1.3.1.0 | bin53.fa_assembly.RAST.CDS.341 and bin53.fa_assembly.RAST.CDS.341_mRNA | -
rxn05401_c0: 13-methyl-3-oxo-tetra-decanoyl-ACP:NADP+ oxidoreductase | NADPH + H+ + 13-methyl-3-oxo-tetra-decanoyl-ACP <-> NADP + 13-methyl-3-hydroxy-tetra-decanoyl-ACP | cytosol | 1.1.1.0 | bin53.fa_assembly.RAST.CDS.1275 and bin53.fa_assembly.RAST.CDS.1275_mRNA | -
rxn05418_c0: 8-methyl-3-oxo-nonanoyl-ACP:NADP+ oxidoreductase | NADPH + H+ + 8-methyl-3-oxo-nonanoyl-ACP <-> NADP + 8-methyl-3-hydroxy-nonanoyl-ACP | cytosol | 1.1.1.0 | bin53.fa_assembly.RAST.CDS.1275 and bin53.fa_assembly.RAST.CDS.1275_mRNA | -
rxn10060_c0: NAD kinase (dTTP) | NAD + TTP -> NADP + H+ + dTDP | cytosol | 2.7.1.23 | bin53.fa_assembly.RAST.CDS.2063 and bin53.fa_assembly.RAST.CDS.2063_mRNA | -
rxn12638_c0: methionyl aminopeptidase | H2O + gly-pro-L -> Glycine + L-Proline | cytosol | - | bin53.fa_assembly.RAST.CDS.892 and bin53.fa_assembly.RAST.CDS.892_mRNA and bin53.fa_assembly.RAST.CDS.1059_mRNA and bin53.fa_assembly.RAST.CDS.1059 | -
rxn05248_c0: FACOAL150(anteiso) | ATP + CoA + fa4 -> PPi + AMP + fa4coa | cytosol | 6.2.1.3 | bin53.fa_assembly.RAST.CDS.1528 and bin53.fa_assembly.RAST.CDS.1163 and bin53.fa_assembly.RAST.CDS.1753 and bin53.fa_assembly.RAST.CDS.782 and bin53.fa_assembly.RAST.CDS.1163_mRNA and bin53.fa_assembly.RAST.CDS.1313 and bin53.fa_assembly.RAST.CDS.1528_mRNA and bin53.fa_assembly.RAST.CDS.1313_mRNA and bin53.fa_assembly.RAST.CDS.1753_mRNA and bin53.fa_assembly.RAST.CDS.782_mRNA | -
rxn10222_c0: isotetradecanoyl-phosphatidate cytidylyltransferase | CTP + 1,2-diisotetradecanoyl-sn-glycerol 3-phosphate -> PPi + H+ + CDP-1,2-diisotetradecanoylglycerol | cytosol | 2.7.7.41 | bin53.fa_assembly.RAST.CDS.652 and bin53.fa_assembly.RAST.CDS.652_mRNA | -
rxn10228_c0: isotetradecanoyl-CDPdiacylglycerol-serine O-phosphatidyltransferase | L-Serine + CDP-1,2-diisotetradecanoylglycerol -> CMP + 2 H+ + Diisotetradecanoylphosphatidylserine | cytosol | 2.7.8.8 | bin53.fa_assembly.RAST.CDS.2272 and bin53.fa_assembly.RAST.CDS.2272_mRNA | -
rxn10234_c0: isotetradecanoyl-phosphatidylserine decarboxylase | 2 H+ + Diisotetradecanoylphosphatidylserine -> CO2 + Diisotetradecanoylphosphatidylethanolamine | cytosol | 4.1.1.65 | bin53.fa_assembly.RAST.CDS.2273 and bin53.fa_assembly.RAST.CDS.2273_mRNA | -
rxn05435_c0: 8-methyl-trans-dec-2-enoyl-ACP:NAD+ oxidoreductase (A-specific) | NADH + H+ + 8-methyl-trans-dec-2-enoyl-ACP -> NAD + 8-methyl-decanoyl-ACP | cytosol | 1.3.1.0 | bin53.fa_assembly.RAST.CDS.341 and bin53.fa_assembly.RAST.CDS.341_mRNA | -
rxn05450_c0: 14-methyl-trans-pentadec-2-enoyl-ACP:NAD+ oxidoreductase (A-specific) | NADH + H+ + 14-methyl-trans-pentadec-2-enoyl-ACP -> NAD + 14-methyl-pentadecanoyl-ACP | cytosol | 1.3.1.0 | bin53.fa_assembly.RAST.CDS.341 and bin53.fa_assembly.RAST.CDS.341_mRNA | -
rxn05410_c0: 4-methyl-3-oxo-pentanoyl-ACP:NADP+ oxidoreductase | NADPH + H+ + 4-methyl-3-oxo-pentanoyl-ACP <-> NADP + 4-methyl-3-hydroxy-pentanoyl-ACP | cytosol | 1.1.1.0 | bin53.fa_assembly.RAST.CDS.1275 and bin53.fa_assembly.RAST.CDS.1275_mRNA | -
rxn05443_c0: 13-methyl-trans-tetra-dec-2-enoyl-ACP:NAD+ oxidoreductase (A-specific) | NADH + H+ + 13-methyl-trans-tetra-dec-2-enoyl-ACP -> NAD + 13-methyl-tetra-decanoyl-ACP | cytosol | 1.3.1.0 | bin53.fa_assembly.RAST.CDS.341 and bin53.fa_assembly.RAST.CDS.341_mRNA | -
rxn05422_c0: 10-methyl-3-oxo-undecanoyl-ACP:NADP+ oxidoreductase | NADPH + H+ + 10-methyl-3-oxo-undecanoyl-ACP <-> NADP + 10-methyl-3-hydroxy-undecanoyl-ACP | cytosol | 1.1.1.0 | bin53.fa_assembly.RAST.CDS.1275 and bin53.fa_assembly.RAST.CDS.1275_mRNA | -
rxn05385_c0: 5-methyl-3-oxo-hexanoyl-ACP:NADP+ oxidoreductase | NADPH + H+ + 5-methyl-3-oxo-hexanoyl-ACP <-> NADP + 5-methyl-3-hydroxy-hexanoyl-ACP | cytosol | 1.1.1.0 | bin53.fa_assembly.RAST.CDS.1275 and bin53.fa_assembly.RAST.CDS.1275_mRNA | -
rxn05386_c0: 5-methyl-3-hydroxy-hexanoyl-ACP hydro-lyase | 5-methyl-3-hydroxy-hexanoyl-ACP <-> H2O + 5-methyl-trans-hex-2-enoyl-ACP | cytosol | 4.2.1.0 | bin53.fa_assembly.RAST.CDS.2091 | -
rxn05439_c0: 5-methyl-trans-hex-2-enoyl-ACP:NAD+ oxidoreductase (A-specific) | NADH + H+ + 5-methyl-trans-hex-2-enoyl-ACP -> NAD + 5-methyl-hexanoyl-ACP | cytosol | 1.3.1.0 | bin53.fa_assembly.RAST.CDS.341 and bin53.fa_assembly.RAST.CDS.341_mRNA | -
rxn05448_c0: 10-methyl-trans-undec-2-enoyl-ACP:NAD+ oxidoreductase (A-specific) | NADH + H+ + 10-methyl-trans-undec-2-enoyl-ACP -> NAD + 10-methyl-undecanoyl-ACP | cytosol | 1.3.1.0 | bin53.fa_assembly.RAST.CDS.341 and bin53.fa_assembly.RAST.CDS.341_mRNA | -
rxn05446_c0: 6-methyl-trans-hept-2-enoyl-ACP:NAD+ oxidoreductase (A-specific) | NADH + H+ + 6-methyl-trans-hept-2-enoyl-ACP -> NAD + 6-methyl-heptanoyl-ACP | cytosol | 1.3.1.0 | bin53.fa_assembly.RAST.CDS.341 and bin53.fa_assembly.RAST.CDS.341_mRNA | -
rxn05389_c0: 7-methyl-3-oxo-octanoyl-ACP:NADP+ oxidoreductase | NADPH + H+ + 7-methyl-3-oxo-octanoyl-ACP <-> NADP + 7-methyl-3-hydroxy-octanoyl-ACP | cytosol | 1.1.1.0 | bin53.fa_assembly.RAST.CDS.1275 and bin53.fa_assembly.RAST.CDS.1275_mRNA | -
rxn05390_c0: 7-methyl-3-hydroxy-octanoyl-ACP hydro-lyase | 7-methyl-3-hydroxy-octanoyl-ACP <-> H2O + 7-methyl-trans-oct-2-enoyl-ACP | cytosol | 4.2.1.0 | bin53.fa_assembly.RAST.CDS.2091 | -
rxn05440_c0: 7-methyl-trans-oct-2-enoyl-ACP:NAD+ oxidoreductase (A-specific) | NADH + H+ + 7-methyl-trans-oct-2-enoyl-ACP -> NAD + 7-methyl-octanoyl-ACP | cytosol | 1.3.1.0 | bin53.fa_assembly.RAST.CDS.341 and bin53.fa_assembly.RAST.CDS.341_mRNA | -
rxn05735_c0: aldehyde dehydrogenase (aminoacetaldehyde, NAD) | H2O + NAD + Aminoacetaldehyde -> NADH + Glycine + 2 H+ | cytosol | - | bin53.fa_assembly.RAST.CDS.1549_mRNA and bin53.fa_assembly.RAST.CDS.1677_mRNA and bin53.fa_assembly.RAST.CDS.1548_mRNA and bin53.fa_assembly.RAST.CDS.1549 and bin53.fa_assembly.RAST.CDS.1677 and bin53.fa_assembly.RAST.CDS.1548 | -
rxn12643_c0: aminopeptidase | H2O + Ala-Leu -> L-Alanine + L-Leucine | cytosol | 3.4.13.18 | bin53.fa_assembly.RAST.CDS.892 and bin53.fa_assembly.RAST.CDS.892_mRNA and bin53.fa_assembly.RAST.CDS.1059_mRNA and bin53.fa_assembly.RAST.CDS.1059 | -
rxn05251_c0: FACOAL170(anteiso) | ATP + CoA + fa12 -> PPi + AMP + fa12coa | cytosol | 6.2.1.3 | bin53.fa_assembly.RAST.CDS.1528 and bin53.fa_assembly.RAST.CDS.1163 and bin53.fa_assembly.RAST.CDS.1753 and bin53.fa_assembly.RAST.CDS.782 and bin53.fa_assembly.RAST.CDS.1163_mRNA and bin53.fa_assembly.RAST.CDS.1313 and bin53.fa_assembly.RAST.CDS.1528_mRNA and bin53.fa_assembly.RAST.CDS.1313_mRNA and bin53.fa_assembly.RAST.CDS.1753_mRNA and bin53.fa_assembly.RAST.CDS.782_mRNA | -
rxn05430_c0: 14-methyl-3-oxo-pentadecanoyl-ACP:NADP+ oxidoreductase | NADPH + H+ + 14-methyl-3-oxo-pentadecanoyl-ACP <-> NADP + 14-methyl-3-hydroxy-pentadecanoyl-ACP | cytosol | 1.1.1.0 | bin53.fa_assembly.RAST.CDS.1275 and bin53.fa_assembly.RAST.CDS.1275_mRNA | -